MEint3163_SEED_model (celawson87/reverseEcology): Fatty Acid Degradation
Organism: an organism or community that the file does not name
3 reactions and 22 genes.
The model file names no subsystems; reactions are grouped by the subsystem or pathway that their identifiers have in BiGG, VMH, KEGG or MetaCyc, so a group may be only a fragment of its pathway.

reaction | equation | compartment | EC | gene rule | PMID
(S)-3-Hydroxybutanoyl-CoA:NAD+ oxidoreductase | (S)-3-Hydroxybutyryl-CoA + NAD <=> H+ + NADH + Acetoacetyl-CoA | cytosol_0 | 1.1.1.35 | unknown gene and kb|g.261651.CDS.500 | -
Acetyl-CoA:acetyl-CoA C-acetyltransferase | 2 Acetyl-CoA <=> CoA + Acetoacetyl-CoA | cytosol_0 | 2.3.1.16 | (kb|g.261651.CDS.736 or kb|g.261651.CDS.493 or kb|g.261651.CDS.173 or kb|g.261651.CDS.909 or kb|g.261651.CDS.66) or (kb|g.261651.CDS.736 or kb|g.261651.CDS.493 or kb|g.261651.CDS.173 or kb|g.261651.CDS.909) | -
(S)-3-Hydroxybutanoyl-CoA hydro-lyase | (S)-3-Hydroxybutyryl-CoA <=> Crotonyl-CoA + H2O | cytosol_0 | 4.2.1.17 | kb|g.261651.CDS.1765 or kb|g.261651.CDS.1277 or kb|g.261651.CDS.192 or kb|g.261651.CDS.872 or kb|g.261651.CDS.816 or kb|g.261651.CDS.303 or kb|g.261651.CDS.630 or kb|g.261651.CDS.191 or kb|g.261651.CDS.1574 or kb|g.261651.CDS.420 or kb|g.261651.CDS.1449 or kb|g.261651.CDS.1351 or kb|g.261651.CDS.981 or kb|g.261651.CDS.629 or kb|g.261651.CDS.814 or kb|g.261651.CDS.404 | -